# Starch and sucrose metabolism - Clostridioides difficile CD196
KEGG pathway cdc00500
Organism: Clostridioides difficile CD196 (Prokaryotes > Bacteria > Clostridia > Clostridioides)
The steps and any description are KEGG's general ones. This genome's genes are matched to them by orthology.
Class: Metabolism > Carbohydrate metabolism

## Glycogen biosynthesis, glucose-1P => glycogen/starch (module M00854, complete in this genome)
1. D-Glucose 1-phosphate => UDP-glucose. UTP + D-Glucose 1-phosphate <=> Diphosphate + UDP-glucose (R00289, EC 2.7.7.9). Catalysed by UTP--glucose-1-phosphate uridylyltransferase: gtaB (CD196_3279), gtaB (CD196_2556).
2. UDP-glucose => Amylose. Reaction R00292. No gene is listed for this step.
3. From the substrate of step 1: D-Glucose 1-phosphate => ADP-glucose. ATP + D-Glucose 1-phosphate <=> Diphosphate + ADP-glucose (R00948, EC 2.7.7.27). Catalysed by glucose-1-phosphate adenylyltransferase: glgC (CD196_0832), glgD (CD196_0833).
4. ADP-glucose => Amylose. ADP-glucose + Amylose <=> ADP + Amylose (R02421, EC 2.4.1.21). Catalysed by starch synthase: glgA (CD196_0834).
5. Amylose <=> Starch (R02110, EC 2.4.1.18). Catalysed by 1,4-alpha-glucan branching enzyme: gbeA (CD196_2368).

## Glycogen degradation, glycogen => glucose-6P (module M00855, partly present)
1. Starch => D-Glucose 1-phosphate. Starch + Orthophosphate <=> Amylose + D-Glucose 1-phosphate (R02111, EC 2.4.1.1). Catalysed by glycogen phosphorylase: glgP (CD196_0835).
2. D-Glucose 1-phosphate <=> D-Glucose 6-phosphate (R08639, EC 5.4.2.2). Catalysed by phosphoglucomutase: pgm2 (CD196_2621), pgm1 (CD196_1499).

## Further reactions
D-Glucose => D-Glucose 6-phosphate. ATP + D-Glucose <=> ADP + D-Glucose 6-phosphate (R00299, EC 2.7.1.2). Catalysed by glucokinase: glcK (CD196_2305).
alpha,alpha-Trehalose => D-Glucose + beta-D-Glucose 1-phosphate. alpha,alpha-Trehalose + Orthophosphate <=> D-Glucose + beta-D-Glucose 1-phosphate (R02727, EC 2.4.1.64). Catalysed by alpha,alpha-trehalose phosphorylase: CD196_2926.
beta-D-Glucose 1-phosphate <=> D-Glucose 6-phosphate (R11310, EC 5.4.2.6). Catalysed by beta-phosphoglucomutase: pgmB (CD196_2925), pgmB (CD196_2052).
D-Glucose 6-phosphate <=> D-Fructose 6-phosphate (R00771, EC 5.3.1.9). Catalysed by glucose-6-phosphate isomerase: pgi (CD196_3100).
alpha,alpha'-Trehalose 6-phosphate => D-Glucose + D-Glucose 6-phosphate. H2O + alpha,alpha'-Trehalose 6-phosphate <=> D-Glucose + D-Glucose 6-phosphate (R00837, EC 3.2.1.122, 3.2.1.93). Catalysed by trehalose-6-phosphate hydrolase: treA (CD196_2883); maltose-6'-phosphate glucosidase: CD196_2354, CD196_0813, glvA (CD196_2847).
alpha,alpha-Trehalose => alpha,alpha'-Trehalose 6-phosphate. alpha,alpha-Trehalose + Protein N(pi)-phospho-L-histidine <=> alpha,alpha'-Trehalose 6-phosphate + Protein histidine (R02780, EC 2.7.1.201). Catalysed by sugar PTS system EIIA component: CD196_2357, crr (CD196_2815), CD196_2894, CD196_2845, crr (CD196_2507).
Cellobiose => 6-Phospho-beta-D-glucosyl-(1,4)-D-glucose. Protein N(pi)-phospho-L-histidine + Cellobiose <=> Protein histidine + 6-Phospho-beta-D-glucosyl-(1,4)-D-glucose (R11172, EC 2.7.1.205). Catalysed by cellobiose PTS system EIIA component: CD196_2872, celC (CD196_2729), CD196_3460, CD196_0147, CD196_3221, CD196_0812; cellobiose PTS system EIIB component: CD196_1525, CD196_3220, CD196_2837, CD196_2874, licB (CD196_2733), CD196_0810, CD196_3461, CD196_0148; cellobiose PTS system EIIC component: CD196_3219, CD196_2836, CD196_2873, celB (CD196_2732), CD196_0811, CD196_3458, CD196_0149.
6-Phospho-beta-D-glucosyl-(1,4)-D-glucose => D-Glucose 6-phosphate + D-Glucose. 6-Phospho-beta-D-glucosyl-(1,4)-D-glucose + H2O <=> D-Glucose + D-Glucose 6-phosphate (R00839, EC 3.2.1.86). Catalysed by 6-phospho-beta-glucosidase: celF (CD196_2731); 6-phospho-beta-glucosidase: ascB (CD196_2871), bglA1 (CD196_2887), bglA2 (CD196_2907), ascB2 (CD196_2921), acsB3 (CD196_2927), bglA (CD196_0374), CD196_0767.
Cellulose => Cellodextrin. Cellulose + H2O <=> Cellulose + Cellodextrin (R11307, EC 3.2.1.4). Catalysed by endoglucanase: CD196_2386.
Cellodextrin <=> Cellobiose (R11308, EC 3.2.1.4). Catalysed by endoglucanase: CD196_2386.
Starch <=> Dextrin + Maltose (R02112, EC 3.2.1.133). Catalysed by cyclomaltodextrinase / maltogenic alpha-amylase / neopullulanase: CD196_2053, CD196_0836.
Maltose => D-Glucose. Maltose + H2O <=> 2 D-Glucose (R00028, EC 3.2.1.20). Catalysed by alpha-glucosidase: malL (CD196_0424).
Maltose => D-Glucose + beta-D-Glucose 1-phosphate. Maltose + Orthophosphate <=> D-Glucose + beta-D-Glucose 1-phosphate (R01555, EC 2.4.1.8). Catalysed by maltose phosphorylase: mapA (CD196_2051).
Maltose => Maltose 6'-phosphate. Protein N(pi)-phospho-L-histidine + Maltose <=> Protein histidine + Maltose 6'-phosphate (R04111, EC 2.7.1.208). Catalysed by alpha-glucoside PTS system EIICB component: glvC (CD196_2848); sugar PTS system EIIA component: CD196_2357, crr, CD196_2894, CD196_2845; maltose/glucose PTS system EIICB component: CD196_2355, malX (CD196_2818), malX (CD196_1199).
Maltose 6'-phosphate => D-Glucose + D-Glucose 6-phosphate. H2O + Maltose 6'-phosphate <=> D-Glucose + D-Glucose 6-phosphate (R00838, EC 3.2.1.122). Catalysed by maltose-6'-phosphate glucosidase: CD196_2354, CD196_0813, glvA.
Cyclomaltodextrin => Maltodextrin. Cyclomaltodextrin + H2O <=> Maltodextrin (R03122, EC 3.2.1.54). Catalysed by cyclomaltodextrinase / maltogenic alpha-amylase / neopullulanase: CD196_2053, CD196_0836.
Maltodextrin => Maltose. Maltodextrin + H2O <=> Maltose (R11262, EC 3.2.1.133). Catalysed by cyclomaltodextrinase / maltogenic alpha-amylase / neopullulanase: CD196_2053, CD196_0836.
Sucrose => D-Glucose + D-Fructose. Sucrose + H2O <=> D-Fructose + D-Glucose (R00801, EC 3.2.1.20, 3.2.1.26). Catalysed by alpha-glucosidase: malL; beta-fructofuranosidase: sacA (CD196_1725).
D-Fructose => D-Fructose 6-phosphate. ATP + D-Fructose <=> ADP + D-Fructose 6-phosphate (R00760, EC 2.7.1.4). Catalysed by fructokinase: scrK (CD196_1726).
Sucrose => Sucrose 6-phosphate. Sucrose + Protein N(pi)-phospho-L-histidine <=> Sucrose 6-phosphate + Protein histidine (R00811, EC 2.7.1.211). Catalysed by sucrose PTS system EIIBCA or EIIBC component: CD196_0425.
Sucrose 6-phosphate => D-Fructose + D-Glucose 6-phosphate. Sucrose 6-phosphate + H2O <=> D-Fructose + D-Glucose 6-phosphate (R03921, EC 3.2.1.26). Catalysed by beta-fructofuranosidase: sacA.
1,3-beta-D-Glucan => D-Glucose. 1,3-beta-D-Glucan + H2O <=> D-Glucose + 1,3-beta-D-Glucan (R00308, EC 3.2.1.58). Catalysed by glucan 1,3-beta-glucosidase: CD196_0033.

## Modules complete in this genome
Glycogen biosynthesis, glucose-1P => glycogen/starch (M00854)
